A KEGG organism pathway
Organism: Shewanella sp. MR-7 (Prokaryotes > Bacteria > other Gammaproteobacteria > Shewanella)
Genes are placed on KEGG's reference pathway by orthology. The organism may not use every step.
Only part of this genome's gene assignments is listed here.

[Reactions]
  Phosphatidylcholine <=> Arachidonate. Phosphatidylcholine + H2O <=> 1-Acyl-sn-glycero-3-phosphocholine + Arachidonate (R01317, EC 3.1.1.4). Catalysed by phospholipase A1/A2: Shewmr7_0898.
  Leukotriene A4 => Leukotriene B4. Leukotriene A4 + H2O <=> Leukotriene B4 (R03057, EC 3.3.2.6). Catalysed by leukotriene-A4 hydrolase: Shewmr7_2339, Shewmr7_2774.

This pathway is Arachidonic acid metabolism - Shewanella sp. MR-7.
KEGG pathway shm00590
Class: Metabolism > Lipid metabolism
